Pathway: Terpenoid backbone biosynthesis - Erysipelothrix sp. Poltava
KEGG pathway erv00900
Organism: Erysipelothrix sp. Poltava (Prokaryotes > Bacteria > other Bacillota > Erysipelothrix)
Projected from a reference pathway through KEGG orthologs, so not all of it need apply to this organism.
Class: Metabolism > Metabolism of terpenoids and polyketides

Terpenoids, also known as isoprenoids, are a large class of natural products consisting of isoprene (C5) units. There are two biosynthetic pathways, the mevalonate pathway and the non-mevalonate pathway or the MEP/DOXP pathway, for the terpenoid building blocks: isopentenyl diphosphate (IPP) and dimethylallyl diphosphate (DMAPP). The action of prenyltransferases then generates higher-order building blocks: geranyl diphosphate (GPP), farsenyl diphosphate (FPP), and geranylgeranyl diphosphate (GGPP), which are the precursors of monoterpenoids (C10), sesquiterpenoids (C15), and diterpenoids (C20), respectively. Condensation of these building blocks gives rise to the precursors of sterols (C30) and carotenoids (C40). The MEP/DOXP pathway is absent in higher animals and fungi, but in green plants the MEP/DOXP and mevalonate pathways co-exist in separate cellular compartments. The MEP/DOXP pathway, operating in the plastids, is responsible for the formation of essential oil monoterpenes and linalyl acetate, some sesquiterpenes, diterpenes, and carotenoids and phytol. The mevalonate pathway, operating in the cytosol, gives rise to triterpenes, sterols, and most sesquiterpenes.

C5 isoprenoid biosynthesis, mevalonate pathway (module M00095, partly present):
1. Acetyl-CoA <=> Acetoacetyl-CoA. 2 Acetyl-CoA <=> CoA + Acetoacetyl-CoA (R00238, EC 2.3.1.9). Catalysed by acetyl-CoA C-acetyltransferase: MX850_07455.
2. Acetoacetyl-CoA + Acetyl-CoA => (S)-3-Hydroxy-3-methylglutaryl-CoA. (S)-3-Hydroxy-3-methylglutaryl-CoA + CoA <=> Acetyl-CoA + H2O + Acetoacetyl-CoA (R01978, EC 2.3.3.10). Catalysed by hydroxymethylglutaryl-CoA synthase: MX850_07450.
3. (S)-3-Hydroxy-3-methylglutaryl-CoA => (R)-Mevalonate. Reaction R02082. No gene is listed for this step.
4. (R)-Mevalonate => (R)-5-Phosphomevalonate. ATP + (R)-Mevalonate <=> ADP + (R)-5-Phosphomevalonate (R02245, EC 2.7.1.36). Catalysed by mevalonate kinase: mvk (MX850_08145).
5. (R)-5-Phosphomevalonate => (R)-5-Diphosphomevalonate. Reaction R03245. No gene is listed for this step.
6. (R)-5-Diphosphomevalonate => Isopentenyl diphosphate. ATP + (R)-5-Diphosphomevalonate <=> ADP + Orthophosphate + Isopentenyl diphosphate + CO2 (R01121, EC 4.1.1.33). Catalysed by diphosphomevalonate decarboxylase: mvaD (MX850_08150).
7. Isopentenyl diphosphate <=> Dimethylallyl diphosphate. Reaction R01123. No gene is listed for this step.

Further reactions:
  D-Glyceraldehyde 3-phosphate + Pyruvate <=> 1-Deoxy-D-xylulose 5-phosphate. Pyruvate + D-Glyceraldehyde 3-phosphate <=> 1-Deoxy-D-xylulose 5-phosphate + CO2 (R05636, EC 2.2.1.7). Catalysed by 1-deoxy-D-xylulose-5-phosphate synthase: MX850_02610.
  2-C-Methyl-D-erythritol 4-phosphate => 4-(Cytidine 5'-diphospho)-2-C-methyl-D-erythritol. 2-C-Methyl-D-erythritol 4-phosphate + CTP <=> 4-(Cytidine 5'-diphospho)-2-C-methyl-D-erythritol + Diphosphate (R05633, EC 2.7.7.60). Catalysed by 2-C-methyl-D-erythritol 4-phosphate cytidylyltransferase: MX850_07725.
  trans,trans-Farnesyl diphosphate => di-trans,poly-cis-Undecaprenyl diphosphate. trans,trans-Farnesyl diphosphate + 8 Isopentenyl diphosphate <=> di-trans,poly-cis-Undecaprenyl diphosphate + 8 Diphosphate (R06447, EC 2.5.1.31). Catalysed by undecaprenyl diphosphate synthase: uppS (MX850_00755).

Compounds on the reference map, across all species:
Pyruvate; Acetyl-CoA; D-Glyceraldehyde 3-phosphate; Isopentenyl diphosphate; Dimethylallyl diphosphate; Acetoacetyl-CoA; Geranyl diphosphate; Geranylgeranyl diphosphate; (S)-3-Hydroxy-3-methylglutaryl-CoA; (R)-Mevalonate; trans,trans-Farnesyl diphosphate; (R)-5-Phosphomevalonate; (2E,6E)-Farnesol; (R)-5-Diphosphomevalonate; all-trans-Hexaprenyl diphosphate; cis-1,4-Polyisoprene; 2-trans,6-trans-Farnesal; all-trans-Nonaprenyl diphosphate; all-trans-Octaprenyl diphosphate; all-trans-Heptaprenyl diphosphate; all-trans-Pentaprenyl diphosphate; Protein C-terminal S-farnesyl-L-cysteine; di-trans,poly-cis-Undecaprenyl diphosphate; Protein C-terminal S-farnesyl-L-cysteine methyl ester; Phytyl diphosphate; ditrans,polycis-Polyprenyl diphosphate; Polyprenol; 2-C-Methyl-D-erythritol 4-phosphate; 4-(Cytidine 5'-diphospho)-2-C-methyl-D-erythritol; 2-Phospho-4-(cytidine 5'-diphospho)-2-C-methyl-D-erythritol; 1-Deoxy-D-xylulose 5-phosphate; 2-C-Methyl-D-erythritol 2,4-cyclodiphosphate; 1-Hydroxy-2-methyl-2-butenyl 4-diphosphate; Isoprene; 2-cis,6-trans-Farnesyl diphosphate; all-trans-Decaprenyl diphosphate; trans,octacis-Decaprenyl diphosphate; Farnesylcysteine; 2-cis,6-cis-Farnesyl diphosphate; tritrans,heptacis-Undecaprenyl diphosphate; trans,polycis-Polyprenyl diphosphate; S-Farnesyl protein; trans,trans-Farnesyl phosphate; Isopentenyl phosphate; (R)-Mevalonate 3-phosphate; (R)-Mevalonate 3,5-bisphosphate; trans-Anhydromevalonate 5-phosphate

Related pathways:
  Glycolysis / Gluconeogenesis; Cysteine and methionine metabolism
